Aminosugar metabolism in Bacillus cereus BDRD ST196
Subsystem of AGORA2 Bacillus cereus BDRD ST196, a genome-scale metabolic model of Bacillus cereus BDRD ST196, version 2.01. It holds 14 reactions and 30 genes.

- N-acetyl-D-glucosamine 6-phosphate(2-) ⇌ N-Acetyl-D-glucosamine 1-phosphate in the cytosol. Phosphoacetylglucosamine Mutase (EC 5.4.2.3), encoded by BCERE0014_RS18590 or WP_016100664.1. MetaNetX MNXR95250.
- N-Acetyl-D-glucosamine 1-phosphate + H+ + UTP → Diphosphate + UDP-N-acetyl-alpha-D-glucosamine(2-) in the cytosol. UDP-N-Acetylglucosamine Diphosphorylase (EC 2.7.7.23), encoded by 526976.3.2973_5_4.peg. MetaNetX MNXR105033.
- UDP-N-acetyl-alpha-D-glucosamine(2-) ⇌ UDP-N-acetyl-D-mannosamine in the cytosol. UDP-N-acetylglucosamine 2-epimerase (EC 5.1.3.14), encoded by BCERE0014_RS23855 or WP_002034751.1. MetaNetX MNXR55976.
- UDP-N-acetyl-D-mannosamine + Undecaprenyl diphospho N-acetyl-glucosamine ⇌ N-Acetyl-beta-D-mannosaminyl-1,4-N-acetyl-D- glucosaminyldiphosphoundecaprenol + H+ + UDP in the cytosol. beta-1,4-N-acetylmannosaminyltransferase (EC 2.4.1.187), encoded by BCERE0014_RS24995. MetaNetX MNXR71097.
- H2O + 2 NAD+ + UDP-N-acetyl-D-mannosamine → 3 H+ + 2 NADH + UDP-N-acetyl-D-mannosaminouronate in the cytosol. UDP-N-acetyl-D-mannosamine oxidoreductase (EC 1.1.1.336), encoded by WP_033708761.1. MetaNetX MNXR55975.
- H2O + UDP-N-acetyl-alpha-D-glucosamine(2-) ⇌ N-acetyl-D-mannosamine + H+ + UDP in the cytosol. UDP-N-acetyl-D-glucosamine 2-epimerase (Hydrolysis) (EC 3.2.1.183, 5.1.3.14, 5.1.3.7), encoded by WP_002034751.1 or BCERE0014_RS23855. KEGG R00414; MetaNetX MNXR105025.
- N-acetyl-D-mannosamine + ATP → N-acetyl-D-mannosamine 6-phosphate(2-) + ADP + H+ in the cytosol. N-Acetyl-D-Mannosamine Kinase (EC 2.7.1.60), encoded by BCERE0014_RS02045. Rhea 25256; KEGG R02705; MetaNetX MNXR95805.
- UDP-N-acetyl-alpha-D-glucosamine(2-) ⇌ UDP-N-acetyl-D-galactosamine(2-) in the cytosol. UDP-N-Acetylglucosamine 4-Epimerase (EC 5.1.3.7), encoded by WP_002086991.1 or WP_033709757.1 or BCERE0014_RS25380 or WP_002035009.1 or BCERE0014_RS15315 or BCERE0014_RS01355 or BCERE0014_RS25405 or BCERE0014_RS04795 or BCERE0014_RS16730 or WP_033708778.1. MetaNetX MNXR55978.
- Phosphoenolpyruvate + UDP-N-acetyl-alpha-D-glucosamine(2-) ⇌ phosphate + UDP-N-acetyl-3-O-(1-carboxyvinyl)-D-glucosamine in the cytosol. UDP-N-acetylglucosamine 1-carboxyvinyltransferase (EC 2.5.1.7), encoded by WP_002034893.1 or WP_002068497.1 or BCERE0014_RS24395 or BCERE0014_RS24565. MetaNetX MNXR55980.
- N-acetyl-D-glucosamine 6-phosphate(2-) + H2O → Acetate + D-Glucosamine 6-phosphate in the cytosol. N-Acetylglucosamine-6-Phosphate Deacetylase (EC 3.5.1.25), encoded by WP_002088433.1 or BCERE0014_RS18755. Rhea 22939; KEGG R02059; MetaNetX MNXR95528.
- D-Glucosamine 6-phosphate + H2O → D-Fructose 6-phosphate + Ammonium in the cytosol. Glucosamine-6-Phosphate Deaminase (EC 3.5.99.6), encoded by WP_002033913.1 or BCERE0014_RS18760. Rhea 12175; KEGG R00765; MetaNetX MNXR99905.
- D-Fructose 6-phosphate + L-glutamine → D-Glucosamine 6-phosphate + L-glutamate in the cytosol. Glutamine-Fructose-6-Phosphate Transaminase (EC 2.6.1.16), encoded by 526976.3.4165.peg. MetaNetX MNXR100107.
- CDPglucose → CDP-4-dehydro-6-deoxy-D-glucose + H2O in the cytosol. CDPglucose 4,6-hydro-lyase (EC 4.2.1.45), encoded by BCERE0014_RS15325 or (WP_002033512.1 or BCERE0014_RS16125). MetaNetX MNXR15051.
- UDP-glucosamine ⇌ UDP-galactosamine in the cytosol. UDPglucosamine 4-epimerase, encoded by WP_002035009.1 or BCERE0014_RS15315 or BCERE0014_RS25380 or WP_002086991.1 or WP_033709757.1 or WP_033708778.1 or BCERE0014_RS25405 or BCERE0014_RS04795 or BCERE0014_RS16730 or BCERE0014_RS01355.